De Novo Triacylglycerol Biosynthesis TG(22:1(13Z)/15:0/18:3(9Z,12Z,15Z)) (PW138452)

Organism: Mus musculus
Category: Metabolic
Propagated by homology from PW024296

Summary:
A triglyceride (TG, triacylglycerol, TAG, or triacylglyceride) is an ester derived from glycerol and three fatty acids. Triglycerides are the main constituents of body fat in humans and other animals, as well as vegetable fat. They are also present in the blood to enable the bidirectional transference of adipose fat and blood glucose from the liver, and are a major component of human skin oils. (Wikipedia) De novo biosynthesis of triglycerides is also known as the phosphatidic acid pathway, and it is mainly associated with the liver and adipose tissue. All membrane-localized enzymes are coloured dark green in the image. First, dihydroxyacetone phosphate (or glycerone phosphate) from glycolysis is used by the cytosolic enzyme glycerol-3-phosphate dehydrogenase [NAD(+)] to synthesize sn-glycerol 3-phosphate. Second, the mitochondrial outer membrane enzyme glycerol-3-phosphate acyltransferase esterifies an acyl-group to the sn-1 position of sn-glycerol 3-phosphate to form 1-acyl-sn-glycerol 3-phosphate (lysophosphatidic acid or LPA). The next three steps are localized to the endoplasmic reticulum membrane. The enzyme 1-acyl-sn-glycerol-3-phosphate acyltransferase converts LPA into phosphatidic acid (1,2-diacyl-sn-glycerol 3-phosphate) by esterifying an acyl-group to the sn-2 position of the glycerol backbone. Next, magnesium-dependent phosphatidate phosphatase catalyzes the conversion of phosphatidic acid into diacylglycerol. Last, the enzyme diacylglycerol O-acyltransferase synthesizes triacylglycerol from diacylglycerol and a fatty acyl-CoA.

Reactions among these elements:
1. Dihydroxyacetone phosphate + NADH => Glycerol 3-phosphate + NAD; catalysed by Glycerol-3-phosphate dehydrogenase [NAD(+)], cytoplasmic (Gpd1)
2. Erucoyl-CoA + Glycerol 3-phosphate => Coenzyme A + LysoPA(22:1(13Z)/0:0); catalysed by Glycerol-3-phosphate acyltransferase (Gpam)
3. LysoPA(22:1(13Z)/0:0) + Pentadecanoyl-CoA => Coenzyme A + PA(22:1(13Z)/15:0); catalysed by 1-Acyl-sn-glycerol-3-phosphate acyltransferase
4. PA(22:1(13Z)/15:0) + Water => DG(22:1(13Z)/15:0/0:0) + Phosphate; catalysed by Phosphatidate phosphatase
5. DG(22:1(13Z)/15:0/0:0) + α-Linolenoyl-CoA => TG(22:1(13Z)/15:0/18:3(9Z,12Z,15Z)) + Coenzyme A; catalysed by Diacylglycerol O-acyltransferase

Proteins:
Glycerol-3-phosphate dehydrogenase [NAD(+)], cytoplasmic (Gpd1, P13707); Glycerol-3-phosphate dehydrogenase [NAD(+)], cytoplasmic (Gpd1, Q5DTS5); Glycerol-3-phosphate acyltransferase; 1-acyl-sn-glycerol-3-phosphate acyltransferase

Genes in the diagram:
Gpam, Agpat1, Lpin1, Dgat1

Metabolites:
Coenzyme A; DG(22:1(13Z)/15:0/0:0); Dihydroxyacetone phosphate; Erucoyl-CoA; Glycerol 3-phosphate; Hydrogen Ion; LysoPA(22:1(13Z)/0:0); NAD; NADH; PA(22:1(13Z)/15:0); Pentadecanoyl-CoA; Phosphate; TG(22:1(13Z)/15:0/18:3(9Z,12Z,15Z)); Water; α-Linolenoyl-CoA